Model Exported from COBRA Toolbox (emilpaulitz/PCM): MetaCyc:pentose phosphate pathway (oxidative branch) I
Organism: Arabidopsis thaliana
4 reactions and 10 genes.

1. D-glucose-6-phosphate:NADP+ 1-oxidoreductase, EC 1.1.1.49
   NADP+ + D-Glucose 6-phosphate → NADPH + 3 H+, proton + Glucono-delta-lactone-6-phosphate  (chloroplast)
   Genes: LOC115698909 or LOC115719345 or LOC115724757 or lcl_NC_044377.1_prot_XP_030509955.1_2085 or lcl_NC_044377.1_prot_XP_030509956.1_2087 or lcl_NC_044377.1_prot_XP_030509957.1_2084 or lcl_NC_044377.1_prot_XP_030509958.1_2086 or lcl_NC_044379.1_prot_XP_030481970.1_1379

2. 6-Phosphogluconolactonase, EC 3.1.1.31
   H2O, water + Glucono-delta-lactone-6-phosphate → H+, proton + 6-Phospho-D-gluconate  (chloroplast)
   Genes: LOC115716318

3. 6PG dehydrogenase, EC 1.1.1.44
   NAD+ + 6-Phospho-D-gluconate ⇌ NADH + CO2, carbon dioxide + Ribulose 5-phosphate  (chloroplast)
   Genes: lcl_NC_044374.1_prot_XP_030500751.1_2452

4. 6PG dehydrogenase, EC 1.1.1.44
   NADP+ + 6-Phospho-D-gluconate ⇌ NADPH + CO2, carbon dioxide + Ribulose 5-phosphate  (chloroplast)
   Genes: lcl_NC_044374.1_prot_XP_030500751.1_2452